A KEGG organism pathway
Organism: Pseudorhizobium flavum (Prokaryotes > Bacteria > Alphaproteobacteria > Pseudorhizobium)
The steps and any description are KEGG's general ones. This genome's genes are matched to them by orthology.
Only part of this genome's gene assignments is listed here. (part 1 of 2)

[Reaction sequence 1]
1. Pyruvate <=> (S)-2-Acetolactate. (S)-2-Acetolactate + CO2 <=> 2 Pyruvate (R00226, EC 2.2.1.6). Catalysed by acetolactate synthase I/II/III large subunit: RFYW14_02174, RFYW14_02258, RFYW14_03948; acetolactate synthase I/III small subunit: RFYW14_02173.
2. (S)-2-Acetolactate <=> 3-Hydroxy-3-methyl-2-oxobutanoic acid (R05071, EC 1.1.1.86). Catalysed by ketol-acid reductoisomerase: ilvC (RFYW14_02160).
3. 3-Hydroxy-3-methyl-2-oxobutanoic acid <=> (R)-2,3-Dihydroxy-3-methylbutanoate. (R)-2,3-Dihydroxy-3-methylbutanoate + NADP+ <=> 3-Hydroxy-3-methyl-2-oxobutanoic acid + NADPH + H+ (R04440, EC 1.1.1.86). Catalysed by ketol-acid reductoisomerase: ilvC.
Alternative to steps 2-3: (S)-2-Acetolactate => (R)-2,3-Dihydroxy-3-methylbutanoate. (R)-2,3-Dihydroxy-3-methylbutanoate + NADP+ <=> (S)-2-Acetolactate + NADPH + H+ (R04439, EC 1.1.1.86). Catalysed by ketol-acid reductoisomerase: ilvC.
4. (R)-2,3-Dihydroxy-3-methylbutanoate <=> 3-Methyl-2-oxobutanoic acid. (R)-2,3-Dihydroxy-3-methylbutanoate <=> 3-Methyl-2-oxobutanoic acid + H2O (R04441, EC 4.2.1.9). Catalysed by dihydroxy-acid dehydratase: RFYW14_01566, RFYW14_03893.
5. 3-Methyl-2-oxobutanoic acid <=> L-Valine. L-Valine + 2-Oxoglutarate <=> 3-Methyl-2-oxobutanoic acid + L-Glutamate (R01214, EC 2.6.1.42). Catalysed by branched-chain amino acid aminotransferase: RFYW14_00990.
6. New starting compound: 2-Oxobutanoate <=> (S)-2-Aceto-2-hydroxybutanoate. Pyruvate + 2-Oxobutanoate <=> (S)-2-Aceto-2-hydroxybutanoate + CO2 (R08648, EC 2.2.1.6). Catalysed by acetolactate synthase I/II/III large subunit: RFYW14_02174, RFYW14_02258, RFYW14_03948; acetolactate synthase I/III small subunit: RFYW14_02173.
7. (S)-2-Aceto-2-hydroxybutanoate <=> (R)-3-Hydroxy-3-methyl-2-oxopentanoate (R05069, EC 1.1.1.86). Catalysed by ketol-acid reductoisomerase: ilvC.
8. (R)-3-Hydroxy-3-methyl-2-oxopentanoate <=> (R)-2,3-Dihydroxy-3-methylpentanoate. (R)-2,3-Dihydroxy-3-methylpentanoate + NADP+ <=> (R)-3-Hydroxy-3-methyl-2-oxopentanoate + NADPH + H+ (R05068, EC 1.1.1.86). Catalysed by ketol-acid reductoisomerase: ilvC.
9. (R)-2,3-Dihydroxy-3-methylpentanoate <=> (S)-3-Methyl-2-oxopentanoic acid. (R)-2,3-Dihydroxy-3-methylpentanoate <=> (S)-3-Methyl-2-oxopentanoic acid + H2O (R05070, EC 4.2.1.9). Catalysed by dihydroxy-acid dehydratase: RFYW14_01566, RFYW14_03893.
10. (S)-3-Methyl-2-oxopentanoic acid <=> L-Isoleucine. L-Isoleucine + 2-Oxoglutarate <=> (S)-3-Methyl-2-oxopentanoic acid + L-Glutamate (R02199, EC 2.6.1.42). Catalysed by branched-chain amino acid aminotransferase: RFYW14_00990.

[Reaction sequence 2]
1. 5-Phospho-alpha-D-ribose 1-diphosphate <=> 1-(5-Phospho-D-ribosyl)-ATP. 1-(5-Phospho-D-ribosyl)-ATP + Diphosphate <=> ATP + 5-Phospho-alpha-D-ribose 1-diphosphate (R01071, EC 2.4.2.17). Catalysed by ATP phosphoribosyltransferase: hisG (RFYW14_00708); ATP phosphoribosyltransferase regulatory subunit: hisZ (RFYW14_00707).
2. 1-(5-Phospho-D-ribosyl)-ATP <=> Phosphoribosyl-AMP. 1-(5-Phospho-D-ribosyl)-ATP + H2O <=> Phosphoribosyl-AMP + Diphosphate (R04035, EC 3.6.1.31). Catalysed by phosphoribosyl-ATP pyrophosphohydrolase: RFYW14_03753.
3. Phosphoribosyl-AMP <=> 5-(5-Phospho-D-ribosylaminoformimino)-1-(5-phosphoribosyl)-imidazole-4-carboxamide. Phosphoribosyl-AMP + H2O <=> 5-(5-Phospho-D-ribosylaminoformimino)-1-(5-phosphoribosyl)-imidazole-4-carboxamide (R04037, EC 3.5.4.19). Catalysed by phosphoribosyl-AMP cyclohydrolase: RFYW14_01802.
4. 5-(5-Phospho-D-ribosylaminoformimino)-1-(5-phosphoribosyl)-imidazole-4-carboxamide <=> N-(5'-Phospho-D-1'-ribulosylformimino)-5-amino-1-(5''-phospho-D-ribosyl)-4-imidazolecarboxamide (R04640, EC 5.3.1.16). Catalysed by phosphoribosylformimino-5-aminoimidazole carboxamide ribotide isomerase: RFYW14_03755.
5. N-(5'-Phospho-D-1'-ribulosylformimino)-5-amino-1-(5''-phospho-D-ribosyl)-4-imidazolecarboxamide <=> D-erythro-1-(Imidazol-4-yl)glycerol 3-phosphate. N-(5'-Phospho-D-1'-ribulosylformimino)-5-amino-1-(5''-phospho-D-ribosyl)-4-imidazolecarboxamide + L-Glutamine <=> D-erythro-1-(Imidazol-4-yl)glycerol 3-phosphate + 1-(5'-Phosphoribosyl)-5-amino-4-imidazolecarboxamide + L-Glutamate (R04558, EC 4.3.2.10). Catalysed by imidazole glycerol-phosphate synthase subunit HisF: RFYW14_03754; imidazole glycerol-phosphate synthase subunit HisH: RFYW14_03756.
6. D-erythro-1-(Imidazol-4-yl)glycerol 3-phosphate <=> 3-(Imidazol-4-yl)-2-oxopropyl phosphate. D-erythro-1-(Imidazol-4-yl)glycerol 3-phosphate <=> 3-(Imidazol-4-yl)-2-oxopropyl phosphate + H2O (R03457, EC 4.2.1.19). Catalysed by imidazoleglycerol-phosphate dehydratase: RFYW14_03758.
7. 3-(Imidazol-4-yl)-2-oxopropyl phosphate <=> L-Histidinol phosphate. L-Histidinol phosphate + 2-Oxoglutarate <=> 3-(Imidazol-4-yl)-2-oxopropyl phosphate + L-Glutamate (R03243, EC 2.6.1.9). Catalysed by histidinol-phosphate aminotransferase: RFYW14_01152, RFYW14_03323.
8. L-Histidinol phosphate <=> L-Histidinol. L-Histidinol phosphate + H2O <=> L-Histidinol + Orthophosphate (R03013, EC 3.1.3.15). Catalysed by histidinol-phosphatase: RFYW14_02829.
9. L-Histidinol <=> L-Histidinal. L-Histidinol + NAD+ <=> L-Histidinal + NADH + H+ (R03012, EC 1.1.1.23). Catalysed by histidinol dehydrogenase: RFYW14_00470.
10. L-Histidinal <=> L-Histidine. L-Histidinal + H2O + NAD+ <=> L-Histidine + NADH + H+ (R01163, EC 1.1.1.23). Catalysed by histidinol dehydrogenase: RFYW14_00470.

[Reaction sequence 3]
1. Phosphoenolpyruvate + D-Erythrose 4-phosphate <=> 2-Dehydro-3-deoxy-D-arabino-heptonate 7-phosphate. Phosphoenolpyruvate + D-Erythrose 4-phosphate + H2O <=> 2-Dehydro-3-deoxy-D-arabino-heptonate 7-phosphate + Orthophosphate (R01826, EC 2.5.1.54). Catalysed by 3-deoxy-7-phosphoheptulonate synthase: RFYW14_01979.
2. 2-Dehydro-3-deoxy-D-arabino-heptonate 7-phosphate <=> 3-Dehydroquinate. 2-Dehydro-3-deoxy-D-arabino-heptonate 7-phosphate <=> 3-Dehydroquinate + Orthophosphate (R03083, EC 4.2.3.4). Catalysed by 3-dehydroquinate synthase: RFYW14_03338.
3. 3-Dehydroquinate <=> 3-Dehydroshikimate. 3-Dehydroquinate <=> 3-Dehydroshikimate + H2O (R03084, EC 4.2.1.10). Catalysed by 3-dehydroquinate dehydratase II: RFYW14_00596, RFYW14_01496.
4. 3-Dehydroshikimate <=> Shikimate. Shikimate + NADP+ <=> 3-Dehydroshikimate + NADPH + H+ (R02413, EC 1.1.1.25). Catalysed by shikimate dehydrogenase: RFYW14_03716.
5. Shikimate <=> Shikimate 3-phosphate. ATP + Shikimate <=> ADP + Shikimate 3-phosphate (R02412, EC 2.7.1.71). Catalysed by shikimate kinase: RFYW14_03339.
6. Shikimate 3-phosphate <=> 5-O-(1-Carboxyvinyl)-3-phosphoshikimate. Phosphoenolpyruvate + Shikimate 3-phosphate <=> Orthophosphate + 5-O-(1-Carboxyvinyl)-3-phosphoshikimate (R03460, EC 2.5.1.19). Catalysed by 3-phosphoshikimate 1-carboxyvinyltransferase: RFYW14_00042.
7. 5-O-(1-Carboxyvinyl)-3-phosphoshikimate <=> Chorismate. 5-O-(1-Carboxyvinyl)-3-phosphoshikimate <=> Chorismate + Orthophosphate (R01714, EC 4.2.3.5). Catalysed by chorismate synthase: RFYW14_00797.

[Reaction sequence 4]
1. Chorismate <=> Anthranilate. Chorismate + Ammonia <=> Anthranilate + Pyruvate + H2O (R00985, EC 4.1.3.27). Catalysed by anthranilate synthase: RFYW14_02418. Alternatively: Chorismate + L-Glutamine <=> Anthranilate + Pyruvate + L-Glutamate (R00986, EC 4.1.3.27). Catalysed by anthranilate synthase: RFYW14_02418.
2. Anthranilate <=> N-(5-Phospho-D-ribosyl)anthranilate. N-(5-Phospho-D-ribosyl)anthranilate + Diphosphate <=> Anthranilate + 5-Phospho-alpha-D-ribose 1-diphosphate (R01073, EC 2.4.2.18). Catalysed by anthranilate phosphoribosyltransferase: RFYW14_01824.
3. N-(5-Phospho-D-ribosyl)anthranilate <=> 1-(2-Carboxyphenylamino)-1-deoxy-D-ribulose 5-phosphate (R03509, EC 5.3.1.24). Catalysed by phosphoribosylanthranilate isomerase: RFYW14_03732.
4. 1-(2-Carboxyphenylamino)-1-deoxy-D-ribulose 5-phosphate <=> Indoleglycerol phosphate. 1-(2-Carboxyphenylamino)-1-deoxy-D-ribulose 5-phosphate <=> Indoleglycerol phosphate + CO2 + H2O (R03508, EC 4.1.1.48). Catalysed by indole-3-glycerol phosphate synthase: RFYW14_01823.
5. Indoleglycerol phosphate <=> L-Tryptophan. L-Serine + Indoleglycerol phosphate <=> L-Tryptophan + D-Glyceraldehyde 3-phosphate + H2O (R02722, EC 4.2.1.20). Catalysed by tryptophan synthase alpha chain: RFYW14_03734; tryptophan synthase beta chain: trpB (RFYW14_03733).

[Reaction sequence 5]
1. Acetyl-CoA + Oxaloacetate <=> Citrate. Citrate + CoA <=> Acetyl-CoA + H2O + Oxaloacetate (R00351, EC 2.3.3.1). Catalysed by citrate synthase: RFYW14_01669.
2. Citrate <=> cis-Aconitate. Citrate <=> cis-Aconitate + H2O (R01325, EC 4.2.1.3). Catalysed by aconitate hydratase: acnA (RFYW14_03432).
3. cis-Aconitate <=> Isocitrate. Isocitrate <=> cis-Aconitate + H2O (R01900, EC 4.2.1.3). Catalysed by aconitate hydratase: acnA.
4. Isocitrate <=> Glyoxylate. Isocitrate <=> Succinate + Glyoxylate (R00479, EC 4.1.3.1). Catalysed by isocitrate/methylisocitrate lyase: aceA (RFYW14_00553).
5. Acetyl-CoA + Glyoxylate <=> (S)-Malate. (S)-Malate + CoA <=> Acetyl-CoA + H2O + Glyoxylate (R00472, EC 2.3.3.9). Catalysed by malate synthase: RFYW14_03763.
6. (S)-Malate <=> Oxaloacetate. (S)-Malate + NAD+ <=> Oxaloacetate + NADH + H+ (R00342, EC 1.1.1.37). Catalysed by malate dehydrogenase: RFYW14_03385.

[Reaction sequence 6]
1. L-Aspartate <=> 4-Phospho-L-aspartate. ATP + L-Aspartate <=> ADP + 4-Phospho-L-aspartate (R00480, EC 2.7.2.4). Catalysed by aspartate kinase: RFYW14_03275.
2. 4-Phospho-L-aspartate <=> L-Aspartate 4-semialdehyde. L-Aspartate 4-semialdehyde + Orthophosphate + NADP+ <=> 4-Phospho-L-aspartate + NADPH + H+ (R02291, EC 1.2.1.11). Catalysed by aspartate-semialdehyde dehydrogenase: RFYW14_03682.
3. L-Aspartate 4-semialdehyde <=> L-Homoserine. L-Homoserine + NAD+ <=> L-Aspartate 4-semialdehyde + NADH + H+ (R01773, EC 1.1.1.3). Catalysed by homoserine dehydrogenase: RFYW14_02095. Alternatively: L-Homoserine + NADP+ <=> L-Aspartate 4-semialdehyde + NADPH + H+ (R01775, EC 1.1.1.3). Catalysed by homoserine dehydrogenase: RFYW14_02095.
4. L-Homoserine <=> O-Phospho-L-homoserine. ATP + L-Homoserine <=> ADP + O-Phospho-L-homoserine (R01771, EC 2.7.1.39). Catalysed by homoserine kinase type II: RFYW14_00816.
5. O-Phospho-L-homoserine <=> L-Threonine. O-Phospho-L-homoserine + H2O <=> L-Threonine + Orthophosphate (R01466, EC 4.2.3.1). Catalysed by threonine synthase: RFYW14_00826.

[Reaction sequence 7]
1. 3-Methyl-2-oxobutanoic acid + Acetyl-CoA <=> alpha-Isopropylmalate. alpha-Isopropylmalate + CoA <=> Acetyl-CoA + 3-Methyl-2-oxobutanoic acid + H2O (R01213, EC 2.3.3.13). Catalysed by 2-isopropylmalate synthase: RFYW14_01264, RFYW14_02408.
2. alpha-Isopropylmalate <=> (2R,3S)-3-Isopropylmalate. alpha-Isopropylmalate <=> 2-Isopropylmaleate + H2O (R03968, EC 4.2.1.33). Catalysed by 3-isopropylmalate/(R)-2-methylmalate dehydratase large subunit: leuC (RFYW14_03460); 3-isopropylmalate/(R)-2-methylmalate dehydratase small subunit: RFYW14_03679. Then: (2R,3S)-3-Isopropylmalate <=> 2-Isopropylmaleate + H2O (R04001, EC 4.2.1.33). Catalysed by 3-isopropylmalate/(R)-2-methylmalate dehydratase large subunit: leuC; 3-isopropylmalate/(R)-2-methylmalate dehydratase small subunit: RFYW14_03679.
3. (2R,3S)-3-Isopropylmalate => 4-Methyl-2-oxopentanoate. (2R,3S)-3-Isopropylmalate + NAD+ <=> (2S)-2-Isopropyl-3-oxosuccinate + NADH + H+ (R04426, EC 1.1.1.85). Catalysed by 3-isopropylmalate dehydrogenase: leuB (RFYW14_03681). Then: 4-Methyl-2-oxopentanoate + CO2 <=> (2S)-2-Isopropyl-3-oxosuccinate (R01652). Non-enzymatic.

[Reaction sequence 8]
1. L-Serine <=> O-Acetyl-L-serine. L-Serine + Acetyl-CoA <=> O-Acetyl-L-serine + CoA (R00586, EC 2.3.1.30). Catalysed by serine O-acetyltransferase: RFYW14_02123.
2. O-Acetyl-L-serine + Hydrogen sulfide <=> L-Cysteine. O-Acetyl-L-serine + Hydrogen sulfide <=> L-Cysteine + Acetate (R00897, EC 2.5.1.47). Catalysed by cysteine synthase: RFYW14_00263, RFYW14_01606.

[Reaction sequence 9 (genes listed for only part of it)]
1. GTP <=> 2,5-Diamino-6-(5-phospho-D-ribosylamino)pyrimidin-4(3H)-one. GTP + 4 H2O <=> Formate + 2,5-Diamino-6-(5-phospho-D-ribosylamino)pyrimidin-4(3H)-one + 2 Orthophosphate (R00425, EC 3.5.4.25). Catalysed by GTP cyclohydrolase II: RFYW14_01510; 3,4-dihydroxy 2-butanone 4-phosphate synthase / GTP cyclohydrolase II: RFYW14_00796.
2. 2,5-Diamino-6-(5-phospho-D-ribosylamino)pyrimidin-4(3H)-one <=> 5-Amino-6-(5'-phosphoribosylamino)uracil. 2,5-Diamino-6-(5-phospho-D-ribosylamino)pyrimidin-4(3H)-one + H2O <=> 5-Amino-6-(5'-phosphoribosylamino)uracil + Ammonia (R03459, EC 3.5.4.26). Catalysed by diaminohydroxyphosphoribosylaminopyrimidine deaminase / 5-amino-6-(5-phosphoribosylamino)uracil reductase: RFYW14_01360, RFYW14_01505.
3. 5-Amino-6-(5'-phosphoribosylamino)uracil <=> 5-Amino-6-(5'-phospho-D-ribitylamino)uracil. 5-Amino-6-(5'-phospho-D-ribitylamino)uracil + NADP+ <=> 5-Amino-6-(5'-phosphoribosylamino)uracil + NADPH + H+ (R03458, EC 1.1.1.193). Catalysed by diaminohydroxyphosphoribosylaminopyrimidine deaminase / 5-amino-6-(5-phosphoribosylamino)uracil reductase: RFYW14_01360, RFYW14_01505.
4. 5-Amino-6-(5'-phospho-D-ribitylamino)uracil <=> 5-Amino-6-(1-D-ribitylamino)uracil. Reaction R07280.
5. New starting compound: D-Ribulose 5-phosphate <=> L-3,4-Dihydroxybutan-2-one 4-phosphate. D-Ribulose 5-phosphate <=> L-3,4-Dihydroxybutan-2-one 4-phosphate + Formate (R07281, EC 4.1.99.12). Catalysed by 3,4-dihydroxy 2-butanone 4-phosphate synthase / GTP cyclohydrolase II: RFYW14_00796.
6. 5-Amino-6-(1-D-ribitylamino)uracil + L-3,4-Dihydroxybutan-2-one 4-phosphate <=> 6,7-Dimethyl-8-(D-ribityl)lumazine. 5-Amino-6-(1-D-ribitylamino)uracil + L-3,4-Dihydroxybutan-2-one 4-phosphate <=> 6,7-Dimethyl-8-(D-ribityl)lumazine + 2 H2O + Orthophosphate (R04457, EC 2.5.1.78). Catalysed by 6,7-dimethyl-8-ribityllumazine synthase: RFYW14_01370.
7. 6,7-Dimethyl-8-(D-ribityl)lumazine <=> Riboflavin. 2 6,7-Dimethyl-8-(D-ribityl)lumazine <=> Riboflavin + 5-Amino-6-(1-D-ribitylamino)uracil (R00066, EC 2.5.1.9). Catalysed by riboflavin synthase: RFYW14_01361.
8. Riboflavin <=> FMN. ATP + Riboflavin <=> ADP + FMN (R00549, EC 2.7.1.26). Catalysed by riboflavin kinase / FMN adenylyltransferase: RFYW14_00714.
9. FMN <=> FAD. ATP + FMN <=> Diphosphate + FAD (R00161, EC 2.7.7.2). Catalysed by riboflavin kinase / FMN adenylyltransferase: RFYW14_00714.

[Reaction sequence 10 (genes listed for only part of it)]
1. L-Glutamate <=> L-Glutamyl-tRNA(Glu). tRNA(Glu) + L-Glutamate + ATP <=> L-Glutamyl-tRNA(Glu) + Diphosphate + AMP (R05578, EC 6.1.1.17). Catalysed by glutamyl-tRNA synthetase: RFYW14_02919.
2. L-Glutamyl-tRNA(Glu) <=> (S)-4-Amino-5-oxopentanoate. Reaction R04109.
3. (S)-4-Amino-5-oxopentanoate <=> 5-Aminolevulinate. Reaction R02272.
4. 5-Aminolevulinate <=> Porphobilinogen. 2 5-Aminolevulinate <=> Porphobilinogen + 2 H2O (R00036, EC 4.2.1.24). Catalysed by porphobilinogen synthase: RFYW14_01354.
5. Porphobilinogen <=> Hydroxymethylbilane. 4 Porphobilinogen + H2O <=> Hydroxymethylbilane + 4 Ammonia (R00084, EC 2.5.1.61). Catalysed by hydroxymethylbilane synthase: RFYW14_03398.
6. Hydroxymethylbilane <=> Uroporphyrinogen III. Hydroxymethylbilane <=> Uroporphyrinogen III + H2O (R03165, EC 4.2.1.75). Catalysed by uroporphyrinogen-III synthase: RFYW14_03399.
7. Uroporphyrinogen III <=> Coproporphyrinogen III. Uroporphyrinogen III <=> Coproporphyrinogen III + 4 CO2 (R03197, EC 4.1.1.37). Catalysed by uroporphyrinogen decarboxylase: RFYW14_03713.
8. Coproporphyrinogen III <=> Protoporphyrinogen IX. Coproporphyrinogen III + Oxygen <=> Protoporphyrinogen IX + 2 CO2 + 2 H2O (R03220, EC 1.3.3.3). Catalysed by coproporphyrinogen III oxidase: RFYW14_02389. Alternatively: Coproporphyrinogen III + 2 S-Adenosyl-L-methionine <=> Protoporphyrinogen IX + 2 CO2 + 2 L-Methionine + 2 5'-Deoxyadenosine (R06895, EC 1.3.98.3). Catalysed by oxygen-independent coproporphyrinogen III oxidase: RFYW14_03538.
9. Protoporphyrinogen IX => Protoporphyrin. Protoporphyrinogen IX + 3 Acceptor <=> Protoporphyrin + 3 Reduced acceptor (R12605, EC 1.3.99.-). Catalysed by protoporphyrinogen IX oxidase: RFYW14_01748.
10. Protoporphyrin <=> Heme. Protoporphyrin + Fe2+ <=> Heme + 2 H+ (R00310, EC 4.98.1.1). Catalysed by protoporphyrin/coproporphyrin ferrochelatase: RFYW14_02816.

[Reaction sequence 11 (genes listed for only part of it)]
1. D-Glyceraldehyde 3-phosphate + Pyruvate <=> 1-Deoxy-D-xylulose 5-phosphate. Pyruvate + D-Glyceraldehyde 3-phosphate <=> 1-Deoxy-D-xylulose 5-phosphate + CO2 (R05636, EC 2.2.1.7). Catalysed by 1-deoxy-D-xylulose-5-phosphate synthase: RFYW14_00781.
2. 1-Deoxy-D-xylulose 5-phosphate <=> 2-C-Methyl-D-erythritol 4-phosphate. 2-C-Methyl-D-erythritol 4-phosphate + NADP+ <=> 1-Deoxy-D-xylulose 5-phosphate + NADPH + H+ (R05688, EC 1.1.1.267). Catalysed by 1-deoxy-D-xylulose-5-phosphate reductoisomerase: RFYW14_03352.
3. 2-C-Methyl-D-erythritol 4-phosphate <=> 4-(Cytidine 5'-diphospho)-2-C-methyl-D-erythritol. 2-C-Methyl-D-erythritol 4-phosphate + CTP <=> 4-(Cytidine 5'-diphospho)-2-C-methyl-D-erythritol + Diphosphate (R05633, EC 2.7.7.60). Catalysed by 2-C-methyl-D-erythritol 4-phosphate cytidylyltransferase / 2-C-methyl-D-erythritol 2,4-cyclodiphosphate synthase: ispDF (RFYW14_01686).
4. 4-(Cytidine 5'-diphospho)-2-C-methyl-D-erythritol <=> 2-Phospho-4-(cytidine 5'-diphospho)-2-C-methyl-D-erythritol. 4-(Cytidine 5'-diphospho)-2-C-methyl-D-erythritol + ATP <=> 2-Phospho-4-(cytidine 5'-diphospho)-2-C-methyl-D-erythritol + ADP (R05634, EC 2.7.1.148). Catalysed by 4-diphosphocytidyl-2-C-methyl-D-erythritol kinase: RFYW14_00748.
5. 2-Phospho-4-(cytidine 5'-diphospho)-2-C-methyl-D-erythritol <=> 2-C-Methyl-D-erythritol 2,4-cyclodiphosphate. 2-Phospho-4-(cytidine 5'-diphospho)-2-C-methyl-D-erythritol <=> 2-C-Methyl-D-erythritol 2,4-cyclodiphosphate + CMP (R05637, EC 4.6.1.12). Catalysed by 2-C-methyl-D-erythritol 4-phosphate cytidylyltransferase / 2-C-methyl-D-erythritol 2,4-cyclodiphosphate synthase: ispDF.
6. 2-C-Methyl-D-erythritol 2,4-cyclodiphosphate <=> 1-Hydroxy-2-methyl-2-butenyl 4-diphosphate. 2-C-Methyl-D-erythritol 2,4-cyclodiphosphate + 2 Reduced ferredoxin <=> 1-Hydroxy-2-methyl-2-butenyl 4-diphosphate + H2O + 2 Oxidized ferredoxin (R08689, EC 1.17.7.1). Catalysed by (E)-4-hydroxy-3-methylbut-2-enyl-diphosphate synthase: RFYW14_03504. Alternatively: 1-Hydroxy-2-methyl-2-butenyl 4-diphosphate + H2O + Oxidized flavodoxin <=> 2-C-Methyl-D-erythritol 2,4-cyclodiphosphate + Reduced flavodoxin (R10859, EC 1.17.7.3). Catalysed by (E)-4-hydroxy-3-methylbut-2-enyl-diphosphate synthase: RFYW14_03504.
7. 1-Hydroxy-2-methyl-2-butenyl 4-diphosphate <=> Isopentenyl diphosphate. 1-Hydroxy-2-methyl-2-butenyl 4-diphosphate + 2 Reduced ferredoxin + 2 H+ <=> Isopentenyl diphosphate + 2 Oxidized ferredoxin + H2O (R05884, EC 1.17.7.4). Catalysed by 4-hydroxy-3-methylbut-2-en-1-yl diphosphate reductase: RFYW14_00815.
8. Isopentenyl diphosphate <=> Dimethylallyl diphosphate. Reaction R01123.

[Reaction sequence 12 (genes listed for only part of it)]
1. L-Aspartate <=> 4-Phospho-L-aspartate. Reaction R00480 (RFYW14_03275), as in step 1 of reaction sequence 6.
2. 4-Phospho-L-aspartate <=> L-Aspartate 4-semialdehyde. Reaction R02291 (RFYW14_03682), as in step 2 of reaction sequence 6.
3. L-Aspartate 4-semialdehyde <=> (2S,4S)-4-Hydroxy-2,3,4,5-tetrahydrodipicolinate. L-Aspartate 4-semialdehyde + Pyruvate <=> (2S,4S)-4-Hydroxy-2,3,4,5-tetrahydrodipicolinate + H2O (R10147, EC 4.3.3.7). Catalysed by 4-hydroxy-tetrahydrodipicolinate synthase: RFYW14_00349, RFYW14_00434, RFYW14_01066, RFYW14_01222.
4. (2S,4S)-4-Hydroxy-2,3,4,5-tetrahydrodipicolinate <=> 2,3,4,5-Tetrahydrodipicolinate. 2,3,4,5-Tetrahydrodipicolinate + NAD+ + H2O <=> (2S,4S)-4-Hydroxy-2,3,4,5-tetrahydrodipicolinate + NADH + H+ (R04198, EC 1.17.1.8). Catalysed by 4-hydroxy-tetrahydrodipicolinate reductase: RFYW14_00104, RFYW14_00435. Alternatively: 2,3,4,5-Tetrahydrodipicolinate + NADP+ + H2O <=> (2S,4S)-4-Hydroxy-2,3,4,5-tetrahydrodipicolinate + NADPH + H+ (R04199, EC 1.17.1.8). Catalysed by 4-hydroxy-tetrahydrodipicolinate reductase: RFYW14_00104, RFYW14_00435.
5. 2,3,4,5-Tetrahydrodipicolinate <=> LL-2,6-Diaminoheptanedioate. Reaction R07613.
6. LL-2,6-Diaminoheptanedioate <=> meso-2,6-Diaminoheptanedioate (R02735, EC 5.1.1.7). Catalysed by diaminopimelate epimerase: RFYW14_03442.
7. meso-2,6-Diaminoheptanedioate <=> L-Lysine. meso-2,6-Diaminoheptanedioate <=> L-Lysine + CO2 (R00451, EC 4.1.1.20). Catalysed by diaminopimelate decarboxylase: RFYW14_03311.

[Reaction sequence 13 (genes listed for only part of it)]
1. Chorismate <=> 4-Hydroxybenzoate. Reaction R01302.
2. 4-Hydroxybenzoate + all-trans-Polyprenyl diphosphate <=> 4-Hydroxy-3-polyprenylbenzoate. all-trans-Polyprenyl diphosphate + 4-Hydroxybenzoate <=> 4-Hydroxy-3-polyprenylbenzoate + Diphosphate (R05000, EC 2.5.1.39). Catalysed by 4-hydroxybenzoate polyprenyltransferase: RFYW14_00764.
3. 4-Hydroxy-3-polyprenylbenzoate <=> 2-Polyprenylphenol. 2-Polyprenylphenol + CO2 <=> 4-Hydroxy-3-polyprenylbenzoate (R04985, EC 4.1.1.98). Catalysed by 4-hydroxy-3-polyprenylbenzoate decarboxylase: RFYW14_03085; flavin prenyltransferase: RFYW14_03084.
4. 2-Polyprenylphenol <=> 2-Polyprenyl-6-hydroxyphenol. 2-Polyprenylphenol + Prephenate + Acceptor <=> 2-Polyprenyl-6-hydroxyphenol + Phenylpyruvate + CO2 + Reduced acceptor (R13439, EC 1.97.1.15). Catalysed by 2-(all-trans-polyprenyl)phenol 6-hydroxylase (prephenate) UbiU: RFYW14_03087; 2-(all-trans-polyprenyl)phenol 6-hydroxylase (prephenate) UbiV: RFYW14_03088.
5. 2-Polyprenyl-6-hydroxyphenol <=> 2-Polyprenyl-6-methoxyphenol. 2-Polyprenyl-6-hydroxyphenol + S-Adenosyl-L-methionine <=> 2-Polyprenyl-6-methoxyphenol + S-Adenosyl-L-homocysteine (R08769, EC 2.1.1.222). Catalysed by 2-polyprenyl-6-hydroxyphenyl methylase / 3-demethylubiquinone-9 3-methyltransferase: RFYW14_03278.
6. 2-Polyprenyl-6-methoxyphenol <=> 2-Methoxy-6-all-trans-polyprenyl-1,4-benzoquinol. 2-Polyprenyl-6-methoxyphenol + Prephenate + Acceptor <=> 2-Methoxy-6-all-trans-polyprenyl-1,4-benzoquinol + Phenylpyruvate + CO2 + Reduced acceptor (R13440, EC 1.97.1.15). Catalysed by 2-(all-trans-polyprenyl)phenol 6-hydroxylase (prephenate) UbiU: RFYW14_03087; 2-(all-trans-polyprenyl)phenol 6-hydroxylase (prephenate) UbiV: RFYW14_03088.
7. 2-Methoxy-6-all-trans-polyprenyl-1,4-benzoquinol <=> 5-Methoxy-2-methyl-3-(all-trans-polyprenyl)benzene-1,4-diol. S-Adenosyl-L-methionine + 2-Methoxy-6-all-trans-polyprenyl-1,4-benzoquinol <=> S-Adenosyl-L-homocysteine + 5-Methoxy-2-methyl-3-(all-trans-polyprenyl)benzene-1,4-diol (R09737, EC 2.1.1.201). Catalysed by demethylmenaquinone methyltransferase / 2-methoxy-6-polyprenyl-1,4-benzoquinol methylase: RFYW14_00276.
8. 5-Methoxy-2-methyl-3-(all-trans-polyprenyl)benzene-1,4-diol <=> 3-Demethylubiquinol. 5-Methoxy-2-methyl-3-(all-trans-polyprenyl)benzene-1,4-diol + Prephenate + Acceptor <=> 3-Demethylubiquinol + Phenylpyruvate + CO2 + Reduced acceptor (R13441, EC 1.97.1.15). Catalysed by 2-(all-trans-polyprenyl)phenol 6-hydroxylase (prephenate) UbiU: RFYW14_03087; 2-(all-trans-polyprenyl)phenol 6-hydroxylase (prephenate) UbiV: RFYW14_03088.
9. 3-Demethylubiquinol <=> Ubiquinol. S-Adenosyl-L-methionine + 3-Demethylubiquinol <=> S-Adenosyl-L-homocysteine + Ubiquinol (R12657, EC 2.1.1.64). Catalysed by 2-polyprenyl-6-hydroxyphenyl methylase / 3-demethylubiquinone-9 3-methyltransferase: RFYW14_03278.

[Reaction sequence 14 (genes listed for only part of it)]
1. L-Glutamyl-tRNA(Glu) <=> (S)-4-Amino-5-oxopentanoate. Reaction R04109.
2. (S)-4-Amino-5-oxopentanoate <=> 5-Aminolevulinate. Reaction R02272.
3. 5-Aminolevulinate <=> Porphobilinogen. Reaction R00036 (RFYW14_01354), as in step 4 of reaction sequence 10.
4. Porphobilinogen <=> Hydroxymethylbilane. Reaction R00084 (RFYW14_03398), as in step 5 of reaction sequence 10.
5. Hydroxymethylbilane <=> Uroporphyrinogen III. Reaction R03165 (RFYW14_03399), as in step 6 of reaction sequence 10.
6. Uroporphyrinogen III <=> Precorrin 2. 2 S-Adenosyl-L-methionine + Uroporphyrinogen III <=> 2 S-Adenosyl-L-homocysteine + Precorrin 2 (R03194, EC 2.1.1.107). Catalysed by uroporphyrin-III C-methyltransferase / precorrin-2 dehydrogenase / sirohydrochlorin ferrochelatase: RFYW14_01701, RFYW14_03218; uroporphyrin-III C-methyltransferase: RFYW14_03164.
7. Precorrin 2 <=> Sirohydrochlorin. Precorrin 2 + NAD+ <=> Sirohydrochlorin + NADH + H+ (R03947, EC 1.3.1.76). Catalysed by uroporphyrin-III C-methyltransferase / precorrin-2 dehydrogenase / sirohydrochlorin ferrochelatase: RFYW14_01701, RFYW14_03218.
8. Sirohydrochlorin <=> Siroheme. Siroheme + 2 H+ <=> Fe2+ + Sirohydrochlorin (R02864, EC 4.99.1.4). Catalysed by uroporphyrin-III C-methyltransferase / precorrin-2 dehydrogenase / sirohydrochlorin ferrochelatase: RFYW14_01701, RFYW14_03218.

[Reaction sequence 15 (genes listed for only part of it)]
1. D-Glucose 1-phosphate <=> ADP-glucose. ATP + D-Glucose 1-phosphate <=> Diphosphate + ADP-glucose (R00948, EC 2.7.7.27). Catalysed by glucose-1-phosphate adenylyltransferase: RFYW14_02839.
2. ADP-glucose <=> Amylose. ADP-glucose + Amylose <=> ADP + Amylose (R02421, EC 2.4.1.21). Catalysed by starch synthase: RFYW14_02840, RFYW14_03000.
3. Amylose <=> Starch (R02110, EC 2.4.1.18). Catalysed by 1,4-alpha-glucan branching enzyme: RFYW14_02288, RFYW14_02838.
4. Starch <=> Maltodextrin. Starch + n H2O <=> (n+1) Maltodextrin (R11261, EC 3.2.1.68). Catalysed by isoamylase: RFYW14_03001.
5. Maltodextrin <=> 1-alpha-D-[(1->4)-alpha-D-Glucosyl](n-1)-alpha-D-glucopyranoside (R01824, EC 5.4.99.15). Catalysed by (1->4)-alpha-D-glucan 1-alpha-D-glucosylmutase: RFYW14_02643.
6. 1-alpha-D-[(1->4)-alpha-D-Glucosyl](n-1)-alpha-D-glucopyranoside <=> alpha,alpha-Trehalose. Reaction R11256.

[Reaction sequence 16 (genes listed for only part of it)]
1. Ammonia <=> L-Glutamine. ATP + L-Glutamate + Ammonia <=> ADP + Orthophosphate + L-Glutamine (R00253, EC 6.3.1.2). Catalysed by glutamine synthetase: RFYW14_00548, RFYW14_00576, RFYW14_01141, glnA (RFYW14_01868), RFYW14_02266, RFYW14_03608, RFYW14_04181.
2. L-Glutamine <=> Carbamoyl phosphate. 2 ATP + L-Glutamine + HCO3- + H2O <=> 2 ADP + Orthophosphate + L-Glutamate + Carbamoyl phosphate (R00575, EC 6.3.5.5). Catalysed by carbamoyl-phosphate synthase large subunit: RFYW14_02324; carbamoyl-phosphate synthase small subunit: RFYW14_02320.
3. Carbamoyl phosphate <=> L-Citrulline. Carbamoyl phosphate + L-Ornithine <=> Orthophosphate + L-Citrulline (R01398, EC 2.1.3.3). Catalysed by ornithine carbamoyltransferase: RFYW14_00360, RFYW14_04094, argF (RFYW14_04355).
4. L-Citrulline <=> N-(L-Arginino)succinate. ATP + L-Citrulline + L-Aspartate <=> AMP + Diphosphate + N-(L-Arginino)succinate (R01954, EC 6.3.4.5). Catalysed by argininosuccinate synthase: RFYW14_03412.
5. N-(L-Arginino)succinate <=> L-Arginine. N-(L-Arginino)succinate <=> Fumarate + L-Arginine (R01086, EC 4.3.2.1). Catalysed by argininosuccinate lyase: RFYW14_03309, argH (RFYW14_04543).
6. L-Arginine <=> CO2 + Ammonia. Reaction R13308.

[Reaction sequence 17]
1. Chorismate <=> Prephenate (R01715, EC 5.4.99.5). Catalysed by chorismate mutase: RFYW14_03447.
2. Prephenate <=> Phenylpyruvate. Prephenate <=> Phenylpyruvate + H2O + CO2 (R01373, EC 4.2.1.51). Catalysed by prephenate dehydratase: RFYW14_00064.
3. Phenylpyruvate <=> L-Phenylalanine. L-Phenylalanine + 2-Oxoglutarate <=> Phenylpyruvate + L-Glutamate (R00694, EC 2.6.1.1, 2.6.1.9). Catalysed by aspartate aminotransferase: RFYW14_02344; histidinol-phosphate aminotransferase: RFYW14_01152, RFYW14_03323.

[Reaction sequence 18 (genes listed for only part of it)]
1. Dimethylallyl diphosphate + Isopentenyl diphosphate <=> Geranyl diphosphate. Dimethylallyl diphosphate + Isopentenyl diphosphate <=> Diphosphate + Geranyl diphosphate (R01658, EC 2.5.1.1). Catalysed by farnesyl diphosphate synthase: RFYW14_03501.
2. Geranyl diphosphate + Isopentenyl diphosphate <=> trans,trans-Farnesyl diphosphate. Geranyl diphosphate + Isopentenyl diphosphate <=> Diphosphate + trans,trans-Farnesyl diphosphate (R02003, EC 2.5.1.10). Catalysed by farnesyl diphosphate synthase: RFYW14_03501.
3. trans,trans-Farnesyl diphosphate + Isopentenyl diphosphate <=> Geranylgeranyl diphosphate. Reaction R02061.

[Further reactions]
Geranylgeranyl diphosphate <=> Prephytoene diphosphate. 2 Geranylgeranyl diphosphate <=> Diphosphate + Prephytoene diphosphate (R02065, EC 2.5.1.32). Catalysed by 15-cis-phytoene synthase: RFYW14_01645.
Prephytoene diphosphate <=> 15-cis-Phytoene. Prephytoene diphosphate <=> Diphosphate + 15-cis-Phytoene (R04218, EC 2.5.1.32). Catalysed by 15-cis-phytoene synthase: RFYW14_01645.
Acetyl-CoA <=> Acetoacetyl-CoA. 2 Acetyl-CoA <=> CoA + Acetoacetyl-CoA (R00238, EC 2.3.1.9). Catalysed by acetyl-CoA C-acetyltransferase: RFYW14_00398, RFYW14_03496, RFYW14_03524, RFYW14_04439.
trans-Anhydromevalonate 5-phosphate <=> Isopentenyl phosphate. trans-Anhydromevalonate 5-phosphate <=> Isopentenyl phosphate + CO2 (R12895, EC 4.1.1.126). Catalysed by flavin prenyltransferase: RFYW14_03084.
(5S,6S)-6-Amino-5-hydroxycyclohexa-1,3-diene-1-carboxylate <=> (1R,6S)-6-Amino-5-oxocyclohex-2-ene-1-carboxylate (R09707, EC 5.3.3.17). Catalysed by trans-2,3-dihydro-3-hydroxyanthranilate isomerase: RFYW14_02154.
2-Phosphoglycolate <=> Glycolate. 2-Phosphoglycolate + H2O <=> Glycolate + Orthophosphate (R01334, EC 3.1.3.18). Catalysed by phosphoglycolate phosphatase: RFYW14_00728, RFYW14_01773, RFYW14_01983.
Glycolate + Oxygen <=> Glyoxylate + Hydrogen peroxide (R00475, EC 1.1.3.15). Catalysed by glycolate dehydrogenase FAD-linked subunit: RFYW14_00695, RFYW14_04556; glycolate dehydrogenase FAD-binding subunit: RFYW14_00696, RFYW14_04555; glycolate dehydrogenase iron-sulfur subunit: RFYW14_00697, RFYW14_04554.
Hydrogen peroxide <=> Oxygen. 2 Hydrogen peroxide <=> Oxygen + 2 H2O (R00009, EC 1.11.1.6). Catalysed by catalase: RFYW14_00687, RFYW14_04002.
Glycine <=> L-Serine. 5,10-Methylenetetrahydrofolate + Glycine + H2O <=> Tetrahydrofolate + L-Serine (R00945, EC 2.1.2.1). Catalysed by glycine hydroxymethyltransferase: glyA (RFYW14_01358).
Hydroxypyruvate <=> D-Glycerate. D-Glycerate + NAD+ <=> Hydroxypyruvate + NADH + H+ (R01388, EC 1.1.1.26, 1.1.1.81). Catalysed by glyoxylate reductase: RFYW14_00070; glyoxylate/hydroxypyruvate reductase: RFYW14_00113.
Hydroxypyruvate <=> D-Glycerate. D-Glycerate + NADP+ <=> Hydroxypyruvate + NADPH + H+ (R01392, EC 1.1.1.79, 1.1.1.81). Catalysed by glyoxylate/hydroxypyruvate reductase: RFYW14_00113.
Glycine <=> Ammonia. Glycine + Tetrahydrofolate + NAD+ <=> 5,10-Methylenetetrahydrofolate + Ammonia + CO2 + NADH + H+ (R01221, EC 1.4.1.27). Catalysed by glycine cleavage system P protein (glycine dehydrogenase): RFYW14_02008; dihydrolipoyl dehydrogenase: RFYW14_01680, RFYW14_02638, RFYW14_03378; glycine cleavage system T protein (aminomethyltransferase): gcvT (RFYW14_02006).
Demethylmenaquinol <=> Menaquinol. Demethylmenaquinol + S-Adenosyl-L-methionine <=> Menaquinol + S-Adenosyl-L-homocysteine (R09736, EC 2.1.1.163). Catalysed by demethylmenaquinone methyltransferase / 2-methoxy-6-polyprenyl-1,4-benzoquinol methylase: RFYW14_00276.
D-Mannose 6-phosphate <=> D-Mannose 1-phosphate (R01818, EC 5.4.2.8). Catalysed by phosphomannomutase: RFYW14_00578.
D-Mannose 1-phosphate <=> GDP-mannose. GTP + D-Mannose 1-phosphate <=> Diphosphate + GDP-mannose (R00885, EC 2.7.7.13). Catalysed by mannose-1-phosphate guanylyltransferase: RFYW14_02835.
Glycine <=> 5-Aminolevulinate. Succinyl-CoA + Glycine <=> 5-Aminolevulinate + CoA + CO2 (R00830, EC 2.3.1.37). Catalysed by 5-aminolevulinate synthase: RFYW14_03353.
Anthranilate <=> Anthraniloyl-CoA. ATP + Anthranilate + CoA <=> AMP + Diphosphate + Anthraniloyl-CoA (R00982, EC 6.2.1.32). Catalysed by 2-aminobenzoate-CoA ligase: RFYW14_00009.
Anthraniloyl-CoA <=> 2-Methylquinolin-4-ol. Anthraniloyl-CoA + 2 Malonyl-CoA <=> 2-Methylquinolin-4-ol + 3 CO2 + 3 CoA (R12049, EC 2.3.1.-). Catalysed by acyl carrier protein: acpP (RFYW14_01294).
Indoleglycerol phosphate <=> Indole. Indoleglycerol phosphate <=> Indole + D-Glyceraldehyde 3-phosphate (R02340, EC 4.2.1.20). Catalysed by tryptophan synthase alpha chain: RFYW14_03734; tryptophan synthase beta chain: trpB.
L-Methionine <=> S-Adenosyl-L-methionine. Orthophosphate + Diphosphate + S-Adenosyl-L-methionine <=> ATP + L-Methionine + H2O (R00177, EC 2.5.1.6). Catalysed by S-adenosylmethionine synthetase: RFYW14_00312.
L-Arogenate <=> L-Tyrosine. L-Arogenate + NAD+ <=> L-Tyrosine + CO2 + NADH + H+ (R00732, EC 1.3.1.43). Catalysed by cyclohexadieny/prephenate dehydrogenase: RFYW14_03322.
L-Arogenate <=> L-Phenylalanine. L-Arogenate <=> L-Phenylalanine + H2O + CO2 (R00691, EC 4.2.1.51). Catalysed by prephenate dehydratase: RFYW14_00064.
3-Dehydroshikimate <=> 3,4-Dihydroxybenzoate. 3-Dehydroshikimate <=> 3,4-Dihydroxybenzoate + H2O (R01627, EC 4.2.1.118). Catalysed by 3-dehydroshikimate dehydratase: RFYW14_00592.
L-Glutamate + L-Cysteine => gamma-L-Glutamyl-L-cysteine. ATP + L-Glutamate + L-Cysteine <=> ADP + Orthophosphate + gamma-L-Glutamyl-L-cysteine (R00894, EC 6.3.2.2). Catalysed by glutamate---cysteine ligase: RFYW14_00691.
trans,trans-Farnesyl diphosphate <=> di-trans,poly-cis-Undecaprenyl diphosphate. trans,trans-Farnesyl diphosphate + 8 Isopentenyl diphosphate <=> di-trans,poly-cis-Undecaprenyl diphosphate + 8 Diphosphate (R06447, EC 2.5.1.31). Catalysed by undecaprenyl diphosphate synthase: RFYW14_01660.
trans,trans-Farnesyl diphosphate <=> all-trans-Octaprenyl diphosphate. trans,trans-Farnesyl diphosphate + 5 Isopentenyl diphosphate <=> all-trans-Octaprenyl diphosphate + 5 Diphosphate (R09248, EC 2.5.1.90). Catalysed by octaprenyl-diphosphate synthase: RFYW14_00750.
Acyl-carrier protein + Malonyl-CoA <=> Malonyl-[acyl-carrier protein]. Malonyl-CoA + Acyl-carrier protein <=> CoA + Malonyl-[acyl-carrier protein] (R01626, EC 2.3.1.39). Catalysed by [acyl-carrier-protein] S-malonyltransferase: RFYW14_01292.
Acetyl-CoA <=> Malonyl-CoA. ATP + Acetyl-CoA + HCO3- <=> ADP + Orthophosphate + Malonyl-CoA (R00742, EC 6.4.1.2). Catalysed by acetyl-CoA carboxylase, biotin carboxylase subunit: RFYW14_01494; acetyl-CoA carboxylase carboxyl transferase subunit alpha: RFYW14_03342; acetyl-CoA carboxylase carboxyl transferase subunit beta: RFYW14_03735; acetyl-CoA carboxylase biotin carboxyl carrier protein: RFYW14_01495.
Acetaldehyde <=> Acetate. Acetaldehyde + NAD+ + H2O <=> Acetate + NADH + H+ (R00710, EC 1.2.1.3). Catalysed by aldehyde dehydrogenase (NAD+): RFYW14_01720, RFYW14_02488, RFYW14_02620.
Acetate <=> Acetyl-CoA. ATP + Acetate + CoA <=> AMP + Diphosphate + Acetyl-CoA (R00235, EC 6.2.1.1). Catalysed by acetyl-CoA synthetase: RFYW14_03293, RFYW14_03695, RFYW14_04211.
cis-beta-D-Glucosyl-2-hydroxycinnamate <=> cis-2-Hydroxycinnamate. cis-beta-D-Glucosyl-2-hydroxycinnamate + H2O <=> cis-2-Hydroxycinnamate + D-Glucose (R04998, EC 3.2.1.21). Catalysed by beta-glucosidase: RFYW14_02901.
Malonyl-CoA <=> Dodecanoyl-[acyl-carrier protein]. Malonyl-CoA + Acetyl-CoA <=> Dodecanoyl-[acyl-carrier protein] (R11671). Catalysed by 3-oxoacyl-[acyl-carrier protein] reductase: RFYW14_00150, RFYW14_00904, RFYW14_01128, RFYW14_01293, RFYW14_02881; enoyl-[acyl-carrier protein] reductase I: RFYW14_00801, RFYW14_03993; [acyl-carrier-protein] S-malonyltransferase: RFYW14_01292.
L-Aspartate <=> Oxaloacetate. L-Aspartate + 2-Oxoglutarate <=> Oxaloacetate + L-Glutamate (R00355, EC 2.6.1.1). Catalysed by aspartate aminotransferase: RFYW14_02344.

The pathway described above: Biosynthesis of secondary metabolites - Pseudorhizobium flavum
KEGG pathway rfv01110
Class: Pathway map
